P2_G7 (Mvgnu/glyclact): Pyruvate metabolism
Organism: an organism or community that the file does not name
14 reactions and 27 genes.
The model file names no subsystems; reactions are grouped by the subsystem or pathway that their identifiers have in BiGG, VMH, KEGG or MetaCyc, so a group may be only a fragment of its pathway.

1. Acetate kinase, EC 2.7.2.1, 2.7.2.15
   Acetate + ATP ⇌ Acetyl phosphate + ADP  (cytosol)
   Genes: DPBBEEMP_00064 or DPBBEEMP_00442 or DPBBEEMP_01085

2. Phosphotransacetylase, EC 2.3.1.8
   Acetyl-CoA + Phosphate ⇌ Acetyl phosphate + CoA  (cytosol)
   Genes: DPBBEEMP_00063

3. Acetyl-CoA synthetase, EC 6.2.1.1
   Acetate + ATP + CoA → Acetyl-CoA + AMP + Diphosphate  (cytosol)
   Genes: DPBBEEMP_03321

4. Acetaldehyde dehydrogenase (acetylating), EC 1.2.1.10
   Acetaldehyde + CoA + NAD+ ⇌ Acetyl-CoA + H+ + NADH  (cytosol)
   Genes: DPBBEEMP_00596

5. Alcohol dehydrogenase (ethanol), EC 1.1.1.1, 1.1.1.71
   Ethanol + NAD+ ⇌ Acetaldehyde + H+ + NADH  (cytosol)
   Genes: DPBBEEMP_00596 or DPBBEEMP_00786 or DPBBEEMP_00880 or DPBBEEMP_04038

6. (S)-Malate:(acceptor) oxidoreductase, EC 1.1.5.4
   FAD + L-Malate → FADH2 + Oxaloacetate  (cytosol)
   Genes: DPBBEEMP_00118

7. Oxaloacetate decarboxylase, EC 1.1.1.38, 1.1.1.40, 4.1.1.3
   H+ + Oxaloacetate → CO2 + Pyruvate  (cytosol)
   Genes: DPBBEEMP_00441

8. D3AIBT
   D-3-Amino-isobutanoate + Pyruvate ⇌ 2-Methyl-3-oxopropanoate + L-Alanine  (cytosol)

9. D-lactate dehydrogenase, EC 1.1.1.28
   D-Lactate + NAD+ ⇌ H+ + NADH + Pyruvate  (cytosol)
   Genes: DPBBEEMP_00178 or DPBBEEMP_00915

10. Pyruvate formate lyase, EC 2.3.1.54
   CoA + Pyruvate → Acetyl-CoA + Formate  (cytosol)
   Genes: DPBBEEMP_01709 or DPBBEEMP_03368 or (DPBBEEMP_01086 and DPBBEEMP_02926) or (DPBBEEMP_02925 and DPBBEEMP_02926) or (DPBBEEMP_02926 and DPBBEEMP_03368) or (DPBBEEMP_03001 and DPBBEEMP_03002) or (DPBBEEMP_04176 and DPBBEEMP_04177) or (DPBBEEMP_02925 and DPBBEEMP_02926 and DPBBEEMP_03368)

11. Pyruvate flavodoxin oxidoreductase, EC 1.2.7.-, 1.2.7.1
   CoA + Flavodoxin (oxidized) - obsolete + H+ + Pyruvate → Acetyl-CoA + CO2 + Flavodoxin (reduced) - obsolete  (cytosol)
   Genes: (DPBBEEMP_00696 and DPBBEEMP_01343) or (DPBBEEMP_00696 and DPBBEEMP_04123)

12. Pyruvate decarboxylase, EC 4.1.1.1
   H+ + Pyruvate → Acetaldehyde + CO2  (cytosol)
   Genes: DPBBEEMP_00008

13. D-Lactaldehyde NAD+ oxidoreductase (glutathione-formylating)
   Reduced glutathione + D-Lactaldehyde + NAD+ ⇌ H+ + (R)-S-Lactoylglutathione + NADH  (cytosol)

14. Sodium transport out via ABC system, EC 3.6.3.15, 3.6.3.7
   ATP [cytosol] + H2O [cytosol] + Sodium [cytosol] → ADP [cytosol] + H+ [cytosol] + Sodium [extracellular space] + Phosphate [cytosol]
   Genes: DPBBEEMP_01854

Genes: DPBBEEMP_00596, DPBBEEMP_00064, DPBBEEMP_00442, DPBBEEMP_01085, DPBBEEMP_03321, DPBBEEMP_00786, DPBBEEMP_00880, DPBBEEMP_04038, DPBBEEMP_00118, DPBBEEMP_00178, DPBBEEMP_00915, DPBBEEMP_01854, DPBBEEMP_00441, DPBBEEMP_01709, DPBBEEMP_03368, DPBBEEMP_01086, DPBBEEMP_02926, DPBBEEMP_02925, DPBBEEMP_03001, DPBBEEMP_03002, DPBBEEMP_04176, DPBBEEMP_04177, DPBBEEMP_00696, DPBBEEMP_01343, DPBBEEMP_04123, DPBBEEMP_00063, DPBBEEMP_00008